Arginine and proline metabolism in Sphingomonas sp. Leaf17
Subsystem of Sphingomonas_sp__Leaf17_SEED_model (roschlec/phdproject), a genome-scale metabolic model of Sphingomonas sp. Leaf17. It holds 32 reactions and 34 genes.
The model file names no subsystems; reactions are grouped by the subsystem or pathway that their identifiers have in BiGG, VMH, KEGG or MetaCyc, so a group may be only a fragment of its pathway.

1. Creatinine iminohydrolase (rxn02090_c0), EC 3.5.4.1, 3.5.4.21
   H2O + H+ + Creatinine <=> NH3 + N-Methylhydantoin  (cytosol_0)
   Genes: fig|1735683.4.peg.2910 or fig|1735683.4.peg.2127

2. 1-Pyrroline-4-hydroxy-2-carboxylate aminohydrolase (decyclizing) (rxn01635_c0), EC 3.5.4.22
   NH3 + 2,5-Dioxopentanoate => H2O + H+ + 1-Pyrroline-4-hydroxy-2-carboxylate  (cytosol_0)
   Genes: fig|1735683.4.peg.2129

3. gamma-glutamyl-gamma aminobutyric acid dehydrogenase (rxn05127_c0), EC 1.2.1.-
   H2O + NADP + gamma-glutamyl-gamma-butyraldehyde => NADPH + 2 H+ + gamma-Glutamyl-GABA  (cytosol_0)
   Genes: fig|1735683.4.peg.1777

4. Proline dehydrogenase (rxn09188_c0), EC 1.5.99.8
   FAD + L-Proline <=> FADH2 + 1-Pyrroline-5-carboxylate  (cytosol_0)
   Genes: fig|1735683.4.peg.1575

5. L-Proline:NADP+ 5-oxidoreductase (rxn00931_c0), EC 1.5.1.2
   NADP + L-Proline <=> NADPH + 2 H+ + 1-Pyrroline-5-carboxylate  (cytosol_0)
   Genes: fig|1735683.4.peg.2209

6. L-Proline:NAD+ 5-oxidoreductase (rxn00929_c0), EC 1.5.1.2
   NAD + L-Proline <=> NADH + 2 H+ + 1-Pyrroline-5-carboxylate  (cytosol_0)
   Genes: fig|1735683.4.peg.2209

7. N2-Acetyl-L-ornithine:2-oxoglutarate aminotransferase (rxn01637_c0), EC 2.6.1.11
   2-Oxoglutarate + N-Acetylornithine <=> L-Glutamate + 2-Acetamido-5-oxopentanoate  (cytosol_0)
   Genes: fig|1735683.4.peg.2315 or fig|1735683.4.peg.591

8. ATP:L-glutamate 5-phosphotransferase (rxn00179_c0), EC 2.7.2.11
   ATP + L-Glutamate <=> ADP + L-Glutamyl 5-phosphate  (cytosol_0)
   Genes: fig|1735683.4.peg.374

9. L glutamate 5 semialdehyde NADP 5 oxidoreductase phosphorylating (rxn02373_c0), EC 1.2.1.41
   NADPH + H+ + L-Glutamyl 5-phosphate => NADP + Phosphate + L-Glutamate5-semialdehyde  (cytosol_0)
   Genes: fig|1735683.4.peg.2853

10. L-glutamate 5-semialdehyde dehydratase (spontaneous) (rxn02374_c0)
   L-Glutamate5-semialdehyde => H2O + H+ + 1-Pyrroline-5-carboxylate  (cytosol_0)
   Genes: unknown gene

11. L-Glutamate 5-semialdehyde:NAD+ oxidoreductase (rxn00183_c0), EC 1.2.1.88, 1.5.1.12
   H2O + NAD + L-Glutamate5-semialdehyde => NADH + L-Glutamate + 2 H+  (cytosol_0)
   Genes: fig|1735683.4.peg.1575

12. Acetyl-CoA:L-glutamate N-acetyltransferase (rxn00192_c0), EC 2.3.1.1
   Acetyl-CoA + L-Glutamate => CoA + H+ + N-Acetyl-L-glutamate  (cytosol_0)
   Genes: fig|1735683.4.peg.1746

13. N2-Acetyl-L-ornithine:L-glutamate N-acetyltransferase (rxn01636_c0), EC 2.3.1.35
   L-Glutamate + N-Acetylornithine <=> Ornithine + N-Acetyl-L-glutamate  (cytosol_0)
   Genes: fig|1735683.4.peg.1746

14. L ornithine carboxy lyase putrescine forming (rxn00470_c0), EC 4.1.1.17
   Ornithine + H+ => CO2 + Putrescine  (cytosol_0)
   Genes: fig|1735683.4.peg.1069 or (fig|1735683.4.peg.1056 or fig|1735683.4.peg.1915)

15. N2-Acetyl-L-ornithine amidohydrolase (rxn00469_c0), EC 3.5.1.14, 3.5.1.16
   H2O + N-Acetylornithine <=> Acetate + Ornithine  (cytosol_0)
   Genes: fig|1735683.4.peg.2229 or fig|1735683.4.peg.450

16. L Arginine 4 aminobutanoate amidinotransferase (rxn01461_c0), EC 2.1.4.1
   L-Arginine + GABA <=> Ornithine + 4-Guanidinobutanoate  (cytosol_0)
   Genes: fig|1735683.4.peg.35

17. Carbamoyl-phosphate:L-ornithine carbamoyltransferase (rxn01019_c0), EC 2.1.3.3
   Ornithine + Carbamoylphosphate => Phosphate + H+ + Citrulline  (cytosol_0)
   Genes: fig|1735683.4.peg.2316

18. ATP:N-acetyl-L-glutamate 5-phosphotransferase (rxn01917_c0), EC 2.7.2.8
   ATP + N-Acetyl-L-glutamate <=> ADP + n-acetylglutamyl-phosphate  (cytosol_0)
   Genes: (fig|1735683.4.peg.1902 or fig|1735683.4.peg.254) or (fig|1735683.4.peg.254 or fig|1735683.4.peg.1902)

19. N acetyl L glutamate 5 semialdehyde NADP 5 oxidoreductase phosphrylating (rxn02465_c0), EC 1.2.1.38
   NADPH + H+ + n-acetylglutamyl-phosphate => NADP + Phosphate + 2-Acetamido-5-oxopentanoate  (cytosol_0)
   Genes: fig|1735683.4.peg.1162

20. 4-Guanidinobutanamide amidohydrolase (rxn02275_c0), EC 3.5.1.4
   H2O + 4-Guanidinobutanamide => NH3 + 4-Guanidinobutanoate  (cytosol_0)
   Genes: fig|1735683.4.peg.1071

21. L arginine carboxy lyase agmatine forming (rxn00405_c0), EC 4.1.1.19
   L-Arginine + H+ => CO2 + Agmatine  (cytosol_0)
   Genes: fig|1735683.4.peg.1069

22. Agmatine iminohydrolase (rxn01029_c0), EC 3.5.3.12
   H2O + Agmatine => NH3 + N-Carbamoylputrescine  (cytosol_0)
   Genes: fig|1735683.4.peg.749

23. N-Carbamoylputrescine amidohydrolase (rxn00853_c0), EC 3.5.1.53
   H2O + 2 H+ + N-Carbamoylputrescine => CO2 + NH3 + Putrescine  (cytosol_0)
   Genes: fig|1735683.4.peg.747

24. succinyl-CoA:L-arginine N2-succinyltransferase (rxn00601_c0), EC 2.3.1.109
   L-Arginine + Succinyl-CoA => CoA + H+ + N2-Succinyl-L-arginine  (cytosol_0)
   Genes: fig|1735683.4.peg.1654 or fig|1735683.4.peg.590

25. N2-succinyl-L-arginine iminohydrolase (decarboxylating) (rxn02927_c0), EC 2.6.1.69, 3.5.3.23
   2 H2O + 2 H+ + N2-Succinyl-L-arginine => CO2 + 2 NH3 + N2-Succinyl-L-ornithine  (cytosol_0)
   Genes: fig|1735683.4.peg.1655

26. carbamoyl-phosphate:N2-acetyl-L-ornithine carbamoyltransferase (rxn05012_c0), EC 2.1.3.9
   Carbamoylphosphate + N-Acetylornithine => Phosphate + H+ + N-Acetyl-L-citrulline  (cytosol_0)
   Genes: fig|1735683.4.peg.36

27. N-succinyl-L-glutamate 5-semialdehyde:NAD+ oxidoreductase (rxn03422_c0), EC 1.2.1.-, 1.2.1.71
   H2O + NAD + N-Succinyl-L-glutamate 5-semialdehyde => NADH + 2 H+ + N-Succinyl-L-glutamate  (cytosol_0)
   Genes: fig|1735683.4.peg.669 or fig|1735683.4.peg.589

28. 4-Aminobutyraldehyde:NAD+ oxidoreductase (rxn01459_c0), EC 1.2.1.3
   H2O + NADP + 4-Aminobutanal => NADPH + 2 H+ + GABA  (cytosol_0)
   Genes: fig|1735683.4.peg.1559 or fig|1735683.4.peg.1391

29. L-Proline,2-oxoglutarate:oxygen oxidoreductase (4-hydroxylating) (rxn00932_c0), EC 1.14.11.2, 1.14.11.57
   O2 + 2-Oxoglutarate + L-Proline => CO2 + Succinate + trans-4-Hydroxy-L-proline  (cytosol_0)
   Genes: fig|1735683.4.peg.324 or fig|1735683.4.peg.2295

30. trans 4 Hydroxy L proline acceptor oxidoreductase (rxn02359_c0), EC 1.5.-.-
   FAD + trans-4-Hydroxy-L-proline <=> FADH2 + 3-Hydroxy-L-1-pyrroline-5-carboxylate  (cytosol_0)
   Genes: fig|1735683.4.peg.1575

31. 4-aminobutanal:NAD+ 1-oxidoreductase (rxn01851_c0), EC 1.2.1.-, 1.2.1.19, 1.2.1.3
   H2O + NAD + 4-Aminobutanal => NADH + 2 H+ + GABA  (cytosol_0)
   Genes: (fig|1735683.4.peg.1559 or fig|1735683.4.peg.1391) or fig|1735683.4.peg.1777

32. rxn05126 (rxn05126_c0), EC 1.2.1.-
   H2O + NAD + gamma-glutamyl-gamma-butyraldehyde => NADH + 2 H+ + gamma-Glutamyl-GABA  (cytosol_0)
   Genes: fig|1735683.4.peg.1777